Cardiolipin Biosynthesis CL(15:1(9Z)/16:1(9Z)/16:1(11Z)/25:1(9Z)) (SMP0011509, PW012367)

Organism: Saccharomyces cerevisiae
Category: Metabolic

Summary
The biosynthesis of cardiolipin (CL) begins in the endoplasmic reticulum. Glycerone phosphate interacts with an NADPH resulting in the release of NADP and glycerol 3-phosphate. Glycerol 3-phosphate reacts with glycerol-3-phosphate O-acyltransferase resulting in the release of 1-acyl-sn-glycerol 3-phosphate (lysophosphatidic acid or LysoPA). The resulting compound reacts with an acyl-CoA via lysophosphatidate acyltransferase, resulting in the release of a phosphatidic acid (PA or 1,2-diacyl-sn-glycerol 3-phosphate). Phosphatidic acid is transported to the mitochondrial outer membrane. Once in, it gets transported into the mitochondrial inner membrane. The phosphatidic acid reacts with cytidine triphosphate through a phosphatidate cytidyltransferase resulting in the release of a CDP-diacylglycerol (CDP-DG). The resulting compound reacts with a glycerol 3-phosphate through a CDP-diacylglycerol-glycerol-3-phosphate 3-phosphatidyltransferase resulting in the release of cytidine monophosphate and phosphatidylglycerophosphate (PGP). PGP reacts with phosphatidylglycerophosphatase GEP4 resulting in the release of phosphatidylglycerol (PG). PG reacts with a CDP-DG through a cardiolipin synthase resulting in the release of CL and cytidine monophosphate. Cardiolipin remodelling begins with the removal of an acyl chain to form 1-monolysocardiolipin (1-MLCL) via the lipase Cld1p. This is followed by the enzyme Taz1p transferring an acyl chain from a phospholipid (e.g. phosphatidylcholine) to reform cardiolipin.

Reactions
1. Hydrogen Ion + Glycerone phosphate + NADPH => NADP + Glycerol 3-phosphate
2. (2E)-Hexadecenoyl-CoA + Glycerol 3-phosphate => Coenzyme A + 1-palmitoylglycerol 3-phosphate; catalyst: Glycerol-3-phosphate O-acyltransferase (GPT2, SCT1)
3. Palmityl-CoA + 1-palmitoylglycerol 3-phosphate => Coenzyme A + PA(15:1(9Z)/16:1(9Z)); catalyst: oleoyl-CoA: lysophosphatidate acyltransferase (LOA1, ALE1, TGL4, SLC1, TGL5)
4. Transport: PA(15:1(9Z)/16:1(9Z)) [Mitochondrial Outer Membrane] => PA(15:1(9Z)/16:1(9Z)) [Inner Membrane]; transporter: Ups1/Mdm35p heterodimer (UPS1, MDM35)
5. Transport: PA(15:1(9Z)/16:1(9Z)) [Endoplasmic Reticulum] => PA(15:1(9Z)/16:1(9Z)) [Mitochondrial Outer Membrane]; transporter: ERMES COMPLEX (MMM1, MDM12, MDM10, MDM34)
6. Cytidine triphosphate + Hydrogen Ion + PA(15:1(9Z)/16:1(9Z)) => Pyrophosphate + CDP-DG(15:1(9Z)/16:1(9Z)); catalyst: Phosphatidate cytidylyltransferase (CDS1, TAM41); EC 2.7.7.41
7. CDP-DG(15:1(9Z)/16:1(9Z)) + Glycerol 3-phosphate => Cytidine monophosphate + PGP(15:1(9Z)/16:1(9Z)) + Hydrogen Ion; catalyst: CDP-diacylglycerol--glycerol-3-phosphate 3-phosphatidyltransferase (PGS1); EC 2.7.8.5
8. Water + PGP(15:1(9Z)/16:1(9Z)) => PG(15:1(9Z)/16:1(9Z)) + Phosphate; catalyst: Phosphatidylglycerophosphatase GEP4, mitochondrial (GEP4); EC 3.1.3.27
9. CDP-DG(16:1(11Z)/25:1(9Z)) + PG(15:1(9Z)/16:1(9Z)) => Cytidine monophosphate + CL(15:1(9Z)/16:1(9Z)/16:1(11Z)/25:1(9Z)) + Hydrogen Ion; catalyst: Cardiolipin synthase (CMP-forming) (CRD1); EC 2.7.8.41
10. CL(15:1(9Z)/16:1(9Z)/16:1(11Z)/25:1(9Z)) => CL(15:1(9Z)/16:1(9Z)/16:1(11Z)/25:1(9Z)) (the change is not specified)
11. CL(15:1(9Z)/16:1(9Z)/16:1(11Z)/25:1(9Z)) => 1-MLCL(0:0/16:0/16:0/16:0); catalyst: lipase Cldp1 (CENPK1137D_3078)
12. 1-MLCL(0:0/16:0/16:0/16:0) => 2-MLCL(16:0/16:0/16:0/0:0)
13. 2-MLCL(16:0/16:0/16:0/0:0) => 2-MLCL(16:0/16:0/16:0/0:0) (the change is not specified)
14. 2-MLCL(16:0/16:0/16:0/0:0) => CL(15:1(9Z)/16:1(9Z)/16:1(11Z)/25:1(9Z)); catalyst: transacylase Taz1p (CENPK1137D_1833)

Proteins
Glycerol-3-phosphate O-acyltransferase 2 (GPT2, P36148); Glycerol-3-phosphate O-acyltransferase 1 (SCT1, P32784); acyl-CoA:lyso-phospholipid acyltransferase (ALE1, Q08548); Probable 1-acyl-sn-glycerol-3-phosphate acyltransferase (SLC1, P33333); Lipase 4 (TGL4, P36165); Lysophosphatidic acid:oleoyl-CoA acyltransferase 1 (LOA1, Q06508); Lipase 5 (TGL5, Q12043); CDP-diacylglycerol--glycerol-3-phosphate 3-phosphatidyltransferase (PGS1, P25578); Phosphatidate cytidylyltransferase, mitochondrial (TAM41, P53230); Phosphatidylglycerophosphatase GEP4, mitochondrial (GEP4, P38812); Protein UPS1, mitochondrial (UPS1, Q05776); Mitochondrial distribution and morphology protein 34 (MDM34, P53083); Phosphatidate cytidylyltransferase (CDS1, P38221); Mitochondrial distribution and morphology protein 35 (MDM35, O60200); Maintenance of mitochondrial morphology protein 1 (MMM1, P41800); Mitochondrial distribution and morphology protein 10 (MDM10, P18409); Mitochondrial distribution and morphology protein 12 (MDM12, Q92328); Cardiolipin synthase (CMP-forming) (CRD1, Q07560); lipase Cldp1 (CENPK1137D_3078, N1P9W4); transacylase Taz1p (CENPK1137D_1833, N1NWI7)

Metabolites
(2E)-Hexadecenoyl-CoA; 1-MLCL(0:0/16:0/16:0/16:0); 1-palmitoylglycerol 3-phosphate; 2-MLCL(16:0/16:0/16:0/0:0); CDP-DG(15:1(9Z)/16:1(9Z)); CDP-DG(16:1(11Z)/25:1(9Z)); CL(15:1(9Z)/16:1(9Z)/16:1(11Z)/25:1(9Z)); Coenzyme A; Cytidine monophosphate; Cytidine triphosphate; Glycerol 3-phosphate; Glycerone phosphate; Hydrogen Ion; NADP; NADPH; PA(15:1(9Z)/16:1(9Z)); PG(15:1(9Z)/16:1(9Z)); PGP(15:1(9Z)/16:1(9Z)); Palmityl-CoA; Phosphate; Pyrophosphate; Water